One subsystem of AGORA2 Pseudomonas aeruginosa PADK2 CF510, a genome-scale metabolic model of Pseudomonas aeruginosa PADK2 CF510, version 2.01: 50 reactions and 92 genes.
Reactions are grouped by the subsystem they have in other AGORA2 strains.

- trans-4-hydroxy-L-proline <=> cis-4-Hydroxy-D-proline in the cytoplasm. trans-4-Hydroxy-L-proline 2-epimerase (EC 5.1.1.8), encoded by CF510_RS48975. MetaNetX MNXR85052.
- cis-4-Hydroxy-D-proline + O2 => 1-Pyrroline-4-hydroxy-2-carboxylate + Hydrogen peroxide + H+ in the cytoplasm. cis-4-Hydroxy-D-proline:oxygen oxidoreductase (deaminating) (EC 1.4.3.3), encoded by WP_003117443.1 or CF510_RS48970. MetaNetX MNXR5468.
- 1-Pyrroline-4-hydroxy-2-carboxylate + H2O + H+ <=> 2,5-Dioxopentanoate + Ammonium in the cytoplasm. 1-Pyrroline-4-hydroxy-2-carboxylate aminohydrolase (decyclizing) (EC 3.5.4.22), encoded by CF510_RS38320 or CF510_RS59840. MetaNetX MNXR93752.
- 5-Deoxyadenosine + H2O => 5-deoxyribose + Adenine in the cytoplasm. 5-deoxyadenosine nuclosidase, no gene assigned.
- N(2)-acetyl-L-ornithine + 2-Oxoglutarate <=> 2-acetamido-5-oxopentanoate + L-glutamate in the cytoplasm. acetylornithine transaminase (EC 2.6.1.11), encoded by 1134459.3.4822_7.peg. MetaNetX MNXR30610.
- ATP + L-glutamate => ADP + L-Glutamate 5-phosphate in the cytoplasm. glutamate 5-kinase (EC 2.7.2.11), encoded by 1134459.3.771.peg. MetaNetX MNXR32778.
- L-Glutamate 5-phosphate + H+ + NADPH <=> L-Glutamate 5-semialdehyde + NADP+ + phosphate in the cytoplasm. Glutamate-5-semialdehyde dehydrogenase, reversible (EC 1.2.1.41), encoded by 1134459.3.5628.peg. MetaNetX MNXR2454.
- 2-Oxocarboxylate + Ornithine <=> L-Glutamate 5-semialdehyde + H+ + L-2-Amino acid in the cytoplasm. L-Ornithine:2-oxo-acid aminotransferase, encoded by WP_003092403.1.
- 2-Oxoglutarate + Ornithine <=> 3,4-Dihydro-2H-Pyrrole-2-carboxylate + L-glutamate + H2O + H+ in the cytoplasm. L-ornithine:2-oxoglutarate aminotransferase, encoded by WP_003092403.1.
- N(2)-acetyl-L-ornithine + L-glutamate <=> N-acetyl-L-glutamate(2-) + Ornithine in the cytoplasm. ornithine transacetylase (EC 2.3.1.35), encoded by 1134459.3.2781_17.peg or 1134459.3.4979_17.peg. MetaNetX MNXR32051.
- N-acetyl-L-glutamate(2-) + ATP => N-acetyl-L-gamma-glutamyl phosphate(3-) + ADP in the cytoplasm. acetylglutamate kinase (EC 2.7.2.8), encoded by 1134459.3.602_19_1.peg. MetaNetX MNXR382.
- 4-Aminobutanoate + L-arginine <=> 4-Guanidinobutanoate + Ornithine in the cytoplasm. L-Arginine:glycine amidinotransferase, encoded by CF510_RS40920 or WP_003090868.1.
- 4-Guanidinobutanoate + H2O <=> 4-Aminobutanoate + Urea in the cytoplasm. 4-Guanidinobutanoate amidinohydrolase, encoded by CF510_RS55240 or WP_003084657.1.
- H2O + 2 H+ + Urea => CO2 + 2 Ammonium in the cytoplasm. urease (EC 3.5.1.5), encoded by (CF510_RS34535 and CF510_RS34550 and CF510_RS34545) or (CF510_RS34530 and (CF510_RS34665 or WP_003095528.1) and (CF510_RS34670 or WP_003095530.1) and (CF510_RS34660 or WP_003116119.1)) or CF510_RS58685. MetaNetX MNXR84402.
- Ornithine => Ammonium + L-proline in the cytoplasm. ornithine cyclodeaminase (EC 4.3.1.12), encoded by 1134459.3.501.peg. MetaNetX MNXR83536.
- NADP+ + L-proline <=> 1-Pyrroline-5-carboxylate + 2 H+ + NADPH in the cytoplasm. L-ProlineNADP+ 5-oxidoreductase (EC 1.5.1.2), encoded by WP_003084546.1 or CF510_RS55035. MetaNetX MNXR7299.
- NAD+ + L-proline => 1-Pyrroline-5-carboxylate + 2 H+ + NADH in the cytoplasm. L-ProlineNAD+ 5-Oxidoreductase (EC 1.5.1.2, 1.5.99.8), encoded by CF510_RS55035 or WP_003084546.1. Rhea 14108; KEGG R01248; MetaNetX MNXR102303.
- FAD + L-proline => 1-Pyrroline-5-carboxylate + FADH2 + H+ in the cytoplasm. Proline Dehydrogenase (EC 1.5.-.-, 1.5.99.8), encoded by CF510_RS39885. KEGG R10507; MetaNetX MNXR103187.
- L-proline <=> D-proline in the cytoplasm. proline racemase (EC 5.1.1.4), encoded by CF510_RS48975. MetaNetX MNXR5681.
- 2-Oxoglutarate + Ornithine => L-Glutamate 5-semialdehyde + L-glutamate in the cytoplasm. ornithine transaminase (EC 2.6.1.13), encoded by WP_003092403.1. MetaNetX MNXR32050.
- S-Adenosyl-L-methionine + H+ => S-Adenosylmethioninamine + CO2 in the cytoplasm. Adenosylmethionine Decarboxylase (EC 4.1.1.50), encoded by CF510_RS56225 or CF510_RS34070. Rhea 15984; KEGG R00178; MetaNetX MNXR95455.
- Allophanate + H2O + 3 H+ => 2 CO2 + 2 Ammonium in the cytoplasm. allophanate hydrolase (EC 3.5.1.54), encoded by WP_003116236.1 or WP_003116237.1 or WP_003117929.1 or WP_003117928.1 or ((CF510_RS55530 or CF510_RS62785 or CF510_RS36575) and (CF510_RS36580 or CF510_RS55525 or CF510_RS62780)). MetaNetX MNXR81667.
- 4-Guanidinobutanamide + H2O => 4-Guanidinobutanoate + Ammonium in the cytoplasm. amidase (EC 3.5.1.4), encoded by CF510_RS49825 or CF510_RS61085 or CF510_RS50905. MetaNetX MNXR81677.
- H2O + 2-Phenylacetamide => Ammonium + phenylacetate in the cytoplasm. amidase (EC 3.5.1.4), encoded by CF510_RS50905 or CF510_RS61085 or CF510_RS49825. MetaNetX MNXR81678.
- Acetamide + H2O => Acetate + Ammonium in the cytoplasm. amidase (EC 3.5.1.4), encoded by CF510_RS49825 or CF510_RS61085 or CF510_RS50905. MetaNetX MNXR81680.
- Acrylamide + H2O => acrylate + Ammonium in the cytoplasm. amidase (EC 3.5.1.4), encoded by CF510_RS50905 or CF510_RS61085 or CF510_RS49825. MetaNetX MNXR81681.
- L-arginine + H2O => L-citrulline + Ammonium in the cytoplasm. Arginine deiminase (EC 3.5.3.6), encoded by WP_003100029.1 or CF510_RS56850 or CF510_RS56850 or WP_003100029.1. MetaNetX MNXR81722.
- L-arginine + H+ => agmatinium(2+) + CO2 in the cytoplasm. arginine decarboxylase (EC 4.1.1.19), encoded by CF510_RS34405 or WP_003095365.1. MetaNetX MNXR778.
- agmatinium(2+) + H2O => N-Carbamoylputrescine + Ammonium in the cytoplasm. Agmantine deiminase (EC 3.5.3.12), encoded by WP_003118139.1 or CF510_RS58680. MetaNetX MNXR81576.
- agmatinium(2+) + H2O => Putrescine + Urea in the cytoplasm. agmatinase (EC 3.5.3.11), encoded by WP_003082966.1 or WP_003104498.1. MetaNetX MNXR558.
- Putrescine + Spermidine <=> trimethylenediaminium + Homospermidine in the cytoplasm. Spermidine:putrescine 4-aminobutyltransferase, encoded by WP_031628632.1 or WP_003116143.1.
- 2 Putrescine <=> Homospermidine + Ammonium in the cytoplasm. Putrescine:putrescine 4-aminobutyltransferase (ammonia-forming), encoded by WP_031628632.1.
- L-arginine <=> D-arginine in the cytoplasm. Arginine racemase, encoded by CF510_RS56940 or CF510_RS58070 or CF510_RS52745.
- L-arginine + Succinyl-CoA => CoA + H+ + N2-Succinyl-L-arginine in the cytoplasm. Arginine succinyltransferase (EC 2.3.1.109), encoded by CF510_RS45670 or WP_003117118.1. MetaNetX MNXR879.
- 2 H2O + 2 H+ + N2-Succinyl-L-arginine => CO2 + 2 Ammonium + N2-Succinyl-L-ornithine in the cytoplasm. Succinylarginine dihydrolase (EC 2.6.1.69), encoded by CF510_RS45660 or WP_003085956.1 or CF510_RS56850 or WP_003100029.1. MetaNetX MNXR84149.
- 2-Oxoglutarate + N2-Succinyl-L-ornithine => L-glutamate + N2-Succinyl-L-glutamate 5-semialdehyde in the cytoplasm. Succinylornithine transaminase (EC 2.6.1.81), encoded by CF510_RS45680. MetaNetX MNXR32423.
- H2O + NAD+ + N2-Succinyl-L-glutamate 5-semialdehyde => 2 H+ + NADH + N2-Succinyl-L-glutamate in the cytoplasm. Succinylglutamic semialdehyde dehydrogenase (EC 1.2.1.71), encoded by CF510_RS45665. MetaNetX MNXR4831.
- H2O + N2-Succinyl-L-glutamate => L-glutamate + Succinate in the cytoplasm. Succinylglutamate desuccinylase (EC 3.5.1.96), encoded by CF510_RS45650 or WP_003112605.1 or CF510_RS45650 or WP_003112605.1. MetaNetX MNXR32394.
- ATP + CO2 + Ammonium <=> ADP + Carbamoyl phosphate + 2 H+ in the cytoplasm. Carbamate kinase (EC 2.7.2.2), encoded by WP_003100033.1 or CF510_RS56860. MetaNetX MNXR81878.
- N(2)-acetyl-L-ornithine + Carbamoyl phosphate => N-Acetyl-L-citrulline + phosphate in the cytoplasm. N-acetylornithine carbamoyltransferase (EC 2.1.3.9), encoded by CF510_RS55800 or WP_003110216.1. MetaNetX MNXR8742.
- creatinine + H2O + H+ <=> N-Methylhydantoin + Ammonium in the cytoplasm. Creatinine iminohydrolase, encoded by CF510_RS59885 or CF510_RS61400 or CF510_RS59850 or WP_003110510.1.
- 2-Oxoglutarate + erythro-4-hydroxy-L-glutamate(1-) => 4-hydroxy-2-oxoglutarate(2-) + L-glutamate in the cytoplasm. L-Erythro-4-Hydroxyglutamate:2-Oxoglutarate Aminotransferase (EC 2.6.1.1), encoded by CF510_RS57410 or CF510_RS53160 or CF510_RS51550 or WP_003116162.1 or CF510_RS45805 or WP_003117623.1 or WP_003104588.1. MetaNetX MNXR33771.
- 4-hydroxy-2-oxoglutarate(2-) <=> glyoxylate + Pyruvate in the cytoplasm. 2-dehydro-3-deoxy-phosphogluconate aldolase (EC 4.1.2.14), encoded by ((CF510_RS38755 or CF510_RS39000) and (CF510_RS38755 or CF510_RS39000)) or CF510_RS39000 or CF510_RS38755. MetaNetX MNXR1487.
- gamma-glutamyl-gamma-butyraldehyde + H2O + NADP+ <=> gamma-glutamyl-gamma aminobutyric acid + 2 H+ + NADPH in the cytoplasm. gamma-glutamyl-gamma aminobutyric acid dehydrogenase (EC 1.2.1.-), encoded by CF510_RS39070 or CF510_RS51195 or WP_003111187.1. MetaNetX MNXR2598.
- gamma-glutamyl-gamma-butyraldehyde + H2O + NAD+ <=> gamma-glutamyl-gamma aminobutyric acid + 2 H+ + NADH in the cytoplasm. Gamma-glutamyl-gamma aminobutyric acid dehydrogenase, NAD (EC 1.2.1.-), encoded by CF510_RS51195 or CF510_RS39070 or WP_003111187.1. MetaNetX MNXR85589.
- S-Adenosyl-L-methionine + [Myeline basic protein] L-arginine <=> S-Adenosyl-L-homocysteine + H+ + [Myeline basic protein] N(omega)-methyl-L-arginine in the cytoplasm. S-Adenosyl-L-methionine:[myelin-basic-protein]-arginine N-omega methyltransferase, encoded by WP_003088025.1.
- 5-Methylthioadenosine + H2O => 5-Methylthio-D-ribose + Adenine in the cytoplasm. methylthioadenosine nucleosidase (EC 3.2.2.16), no gene assigned. MetaNetX MNXR3638.
- 5-Methylthio-5-deoxy-D-ribose 1-phosphate <=> 5-Methylthio-5-deoxy-D-ribulose 1-phosphate in the cytoplasm. 5-Methylthioribose-1-Phosphate Isomerase (EC 5.3.1.23), encoded by CF510_RS38815 or WP_003091449.1. Rhea 19992; KEGG R04420; MetaNetX MNXR101759.
- 5-Methylthio-5-deoxy-D-ribulose 1-phosphate => 2,3-diketo-5-methylthio-1-phosphopentane + H2O in the cytoplasm. 5-Methylthio-5-Deoxy-D-Ribulose 1-Phosphate Dehydratase (EC 4.2.1.109), encoded by WP_003087655.1 or CF510_RS53015. Rhea 15552; KEGG R07392; MetaNetX MNXR101445.
- trans-4-hydroxy-L-proline + FAD <=> L-1-Pyrroline-3-hydroxy-5-carboxylate + FADH2 + H+ in the cytoplasm. Proline dehydrogenase (trans-4-Hydroxy-L-proline) (EC 1.5.99.8), encoded by CF510_RS39885. MetaNetX MNXR85051.

Genes: CF510_RS38320, CF510_RS59840, CF510_RS55240, WP_003084657.1, CF510_RS48975, WP_003117443.1, CF510_RS48970, 1134459.3.602_19_1.peg, CF510_RS55800, WP_003110216.1, 1134459.3.4822_7.peg, CF510_RS56225, CF510_RS34070, WP_003118139.1, CF510_RS58680, WP_003082966.1, WP_003104498.1, WP_003116236.1, WP_003116237.1, WP_003117929.1, WP_003117928.1, CF510_RS55530, CF510_RS62785, CF510_RS36575, CF510_RS36580, CF510_RS55525, CF510_RS62780, CF510_RS49825, CF510_RS61085, CF510_RS50905, CF510_RS40920, WP_003090868.1, WP_003100029.1, CF510_RS56850, CF510_RS34405, WP_003095365.1, CF510_RS56940, CF510_RS58070, CF510_RS52745, CF510_RS45670, WP_003117118.1, WP_003100033.1, CF510_RS56860, CF510_RS59885, CF510_RS61400, CF510_RS59850, WP_003110510.1, CF510_RS38755, CF510_RS39000, CF510_RS57410, CF510_RS53160, CF510_RS51550, WP_003116162.1, CF510_RS45805, WP_003117623.1, WP_003104588.1, 1134459.3.5628.peg, CF510_RS39070, CF510_RS51195, WP_003111187.1, 1134459.3.771.peg, WP_003088025.1, WP_003087655.1, CF510_RS53015, CF510_RS38815, WP_003091449.1, WP_003092403.1, 1134459.3.501.peg, 1134459.3.2781_17.peg, 1134459.3.4979_17.peg, WP_003084546.1, CF510_RS55035, CF510_RS39885, WP_031628632.1, WP_003116143.1, CF510_RS45660, WP_003085956.1, CF510_RS45650, WP_003112605.1, CF510_RS45665, CF510_RS45680, CF510_RS34535, CF510_RS34550, CF510_RS34545, CF510_RS34530, CF510_RS34665, WP_003095528.1, CF510_RS34670, WP_003095530.1, CF510_RS34660, WP_003116119.1, CF510_RS58685

Subsystem: Arginine and proline metabolism